One subsystem of esiliculosus (AuReMe/aureme_docker), a genome-scale metabolic model of an organism or community that the file does not name: 4 reactions and 7 genes.
The model file names no subsystems; reactions are grouped by the subsystem or pathway that their identifiers have in BiGG, VMH, KEGG or MetaCyc, so a group may be only a fragment of its pathway.

reaction | equation | compartment | EC | gene rule | PMID
ATP:alpha-D-glucose 6-phosphotransferase | ATP + α-D-glucose => ADP + α-D-glucose 6-phosphate + H+ | cytosol | - | Ec-27_005030 | -
RXN-6182 | α-D-glucose 6-phosphate <=> β-D-fructofuranose 6-phosphate | cytosol | - | Ec-13_003530 or Ec-13_003810 or Ec-24_002470 | -
alpha-D-Glucose 6-phosphate ketol-isomerase | α-D-glucose 6-phosphate <=> β-D-glucose 6-phosphate | cytosol | - | - | -
pyruvate:thiamin diphosphate acetaldehydetransferase (decarboxylating) | H+ + pyruvate + thiamin diphosphate <=> 2-(α-hydroxyethyl)thiamine diphosphate + CO2 | cytosol | - | Ec-23_002710 or Ec-18_003420 or Ec-27_000530 | -

Genes: Ec-13_003530, Ec-13_003810, Ec-24_002470, Ec-27_005030, Ec-23_002710, Ec-18_003420, Ec-27_000530

Subsystem: Glycolysis / Gluconeogenesis